Cardiolipin Biosynthesis CL(14:0/14:0/16:1(9Z)/28:0) (PW008207)

Organism: Saccharomyces cerevisiae S288C
Source: YMDB

Reactions of these enzymes among the pathway's metabolites:
1. PA(14:0/14:0) + hydron + Cytidine triphosphate => Pyrophosphate + CDP-DG(14:0/14:0); enzyme: Phosphatidate cytidylyltransferase (CDS1), Phosphatidate cytidylyltransferase, mitochondrial (TAM41)
2. CDP-DG(14:0/14:0) + Glycerol 3-phosphate => PGP(14:0/14:0) + hydron + Cytidine monophosphate; enzyme: CDP-diacylglycerol--glycerol-3-phosphate 3-phosphatidyltransferase (PGS1)
3. PGP(14:0/14:0) + water => phosphate + PG(14:0/14:0); enzyme: Phosphatidylglycerophosphatase GEP4, mitochondrial (GEP4)
4. PG(14:0/14:0) + CDP-DG(16:1(9Z)/28:0) => Cytidine monophosphate + Hydrogen Ion + CL(14:0/14:0/16:1(9Z)/28:0); enzyme: Cardiolipin synthase (CRD1)
5. CL(14:0/14:0/16:1(9Z)/28:0) => 1-MLCL(0:0/14:0/14:0/16:1(9Z)); enzyme: Cld1p (N1P9W4)
6. 2-MLCL(14:0/14:0/16:1(9Z)/0:0) => CL(14:0/14:0/16:1(9Z)/28:0); enzyme: Taz1p (N1NWI7)

Proteins:
Probable 1-acyl-sn-glycerol-3-phosphate acyltransferase (SLC1, YDL052C, P33333); Glycerol-3-phosphate O-acyltransferase 1 (GPT1, YBL011W, P32784); Glycerol-3-phosphate O-acyltransferase 2 (GPT2, YKR067W, P36148); Lysophospholipid acyltransferase (ALE1, YOR175C, Q08548); CDP-diacylglycerol--glycerol-3-phosphate 3-phosphatidyltransferase (PGS1, YCL004W, P25578); Phosphatidate cytidylyltransferase (CDS1, YBR029C, P38221); Cardiolipin synthase (CRD1, YDL142C, Q07560); Lipase 5 (TGL5, YOR081C, Q12043); Lipase 4 (TGL4, YKR089C, P36165); Phosphatidylglycerophosphatase GEP4, mitochondrial (GEP4, YHR100C, P38812); Taz1p (N1NWI7); Cld1p (N1P9W4); Mitochondrial distribution and morphology protein 35 (MDM35, YKL053C-A, O60200); Mitochondrial distribution and morphology protein 10 (MDM10, YAL010C, P18409); Maintenance of mitochondrial morphology protein 1 (MMM1, YLL006W, P41800); Mitochondrial distribution and morphology protein 34 (MDM34, YGL219C, P53083); Phosphatidate cytidylyltransferase, mitochondrial (TAM41, YGR046W, P53230); Protein UPS1, mitochondrial (UPS1, YLR193C, Q05776); Lysophosphatidic acid:oleoyl-CoA acyltransferase 1 (LOA1, YPR139C, Q06508); Mitochondrial distribution and morphology protein 12 (MDM12, YOL009C, Q92328)

Metabolites:
Coenzyme A; Glycerol 3-phosphate; Pyrophosphate; LPA(16:0/0:0); Cytidine triphosphate; Palmityl-CoA; Dihydroxyacetone phosphate; Cytidine monophosphate; NADPH; NADP; hexadec-2-enoyl-CoA; palmitoyl-CoA; hydron; water; phosphate; PA(16:0/16:1(9Z)); CL(14:0/14:0/16:1(9Z)/28:0); 1-MLCL(0:0/14:0/14:0/16:1(9Z)); 2-MLCL(14:0/14:0/16:1(9Z)/0:0); CDP-DG(14:0/14:0); CDP-DG(16:1(9Z)/28:0); PA(14:0/14:0); PG(14:0/14:0); Glycerone phosphate; PGP(14:0/14:0)